Clostridium difficile 630 (csbl/Jenior_CdifficileGENRE_2021): genome-scale metabolic model of Clostridioides difficile 630
File model.sbml in the GitHub repository csbl/Jenior_CdifficileGENRE_2021.

The model has 313 reactions, 317 metabolites and 188 genes. Metabolites by compartment: cytosol 251, extracellular 65, periplasm 1.
The model file names no subsystems; reactions are grouped by the subsystem or pathway that their identifiers have in BiGG, VMH, KEGG or MetaCyc, so a group may be only a fragment of its pathway.

Subsystems (reactions, genes):
- Exchange and demand reactions: 66, 0
- Transport: 56, 46
- Reactions with no subsystem: 55, 27
- Aminoacyl-tRNA biosynthesis: 20, 23
- Pyrimidine metabolism: 11, 14
- Terpenoid backbone biosynthesis: 10, 8
- Amino sugar and nucleotide sugar metabolism: 8, 6
- Transport, extracellular: 8, 0
- Peptidoglycan biosynthesis: 7, 6
- Pantothenate and CoA biosynthesis: 6, 5
- Purine metabolism: 6, 5
- Alanine, aspartate and glutamate metabolism: 6, 16
- Butanoate metabolism: 5, 4
- Propanoate metabolism: 4, 6
- One carbon pool by folate: 4, 3
- Nicotinate and nicotinamide metabolism: 4, 5
- Glycolysis / Gluconeogenesis: 3, 3
- Glycine, serine and threonine metabolism: 2, 3
- Phenylalanine metabolism: 2, 3
- Glycerophospholipid metabolism: 2, 1
- Riboflavin metabolism: 2, 1
- Starch and sucrose metabolism: 2, 1
- D-Glutamine and D-glutamate metabolism: 2, 1
- Valine, leucine and isoleucine degradation: 2, 1
- Lysine biosynthesis: 2, 0
- (aminomethyl)phosphonate degradation: 1, 1
- Taurine and hypotaurine metabolism: 1, 1
- Pentose phosphate pathway: 1, 1
- Methane metabolism: 1, 1
- Nitrogen metabolism: 1, 1
- Fructose and mannose metabolism: 1, 1
- D-Alanine metabolism: 1, 0
- Thiamine metabolism: 1, 1
- Glycerolipid metabolism: 1, 4
- Arginine and proline metabolism: 1, 1
- L-isoleucine degradation I: 1, 0
- Tyrosine metabolism: 1, 0
- trehalose biosynthesis I: 1, 0
- vancomycin resistance I: 1, 4
- poly(ribitol phosphate) wall teichoic acid biosynthesis I (B. subtilis): 1, 0
- enterobacterial common antigen biosynthesis: 1, 1
- Porphyrin and chlorophyll metabolism: 1, 0
- ATP biosynthesis: 1, 7

Biomass reaction Biomass Reaction: 0.2 Cell Wall polymer + 0.2 Cofactor Pool + 20 H2O + 20 ATP + 0.05 Lipid + 0.4 Protein biosynthesis + 0.05 DNA replication + 0.15 RNA transcription => 20 ADP + 20 Phosphate + Biomass